Path2Models BMID000000142408: Lysine biosynthesis
Organism: Staphylococcus aureus (strain JKD6159)
14 reactions and 15 genes.
The model assigns no subsystems; reactions are grouped by the KEGG pathway of their KEGG reaction, so a group may be only a fragment of its pathway. Arrows are two-way because the pipeline did not curate directions.

reaction | equation | compartment | EC | gene rule | PMID
MNXR861_i: ATP:L-aspartate 4-phosphotransferase | ATP + L-aspartate(1-) ⇌ 4-phosphonato-L-aspartic acid(2-) + ADP | intracellular | 2.7.2.4 | SAA6159_01194 or SAA6159_01259 | -
MNXR832_i: L-Aspartate-4-semialdehyde:NADP+ oxidoreductase (phosphorylating) | H(+) + 4-phosphonato-L-aspartic acid(2-) + NADPH ⇌ L-aspartate 4-semialdehyde + NADP(+) + phosphate | intracellular | 1.2.1.11 | SAA6159_01260 | -
MNXR3044_i: L-Homoserine:NAD+ oxidoreductase | H(+) + NADH(2-) + L-aspartate 4-semialdehyde ⇌ L-homoserine zwitterion + NAD(+) | intracellular | 1.1.1.3 | SAA6159_01195 | -
MNXR3045_i: L-homoserine:NADP+ oxidoreductase | H(+) + L-aspartate 4-semialdehyde + NADPH ⇌ L-homoserine zwitterion + NADP(+) | intracellular | 1.1.1.3 | SAA6159_01195 | -
MNXR1556_i: 2,3,4,5-Tetrahydrodipicolinate:NADP+ oxidoreductase | H(+) + NADPH + (S)-2,3-dihydrodipicolinate ⇌ (S)-2,3,4,5-tetrahydrodipicolinate(2-) + NADP(+) | intracellular | 1.3.1.26 | SAA6159_01262 | -
MNXR19007_i: LysW-gamma-L-alpha-aminoadipate 6-semialdehyde:NADP+ 6-oxidoreductase (phosphorylating) | H(+) + LysW-gamma-L-alpha-aminoadipyl 6-phosphate + NADPH ⇌ 2 H(+) + LysW-gamma-L-alpha-aminoadipate 6-semialdehyde + NADP(+) + phosphate | intracellular | 1.2.1.- | SAA6159_00914 | -
MNXR15595_i: 2,3,4,5-Tetrahydrodipicolinate:NAD+ oxidoreductase | H(+) + NADH(2-) + (S)-2,3-dihydrodipicolinate ⇌ (S)-2,3,4,5-tetrahydrodipicolinate(2-) + NAD(+) | intracellular | 1.3.1.26 | SAA6159_01262 | -
MNXR7835_i: Acetyl-CoA:L-2,3,4,5-tetrahydrodipicolinate N2-acetyltransferase | H2O + acetyl-CoA(4-) + (S)-2,3,4,5-tetrahydrodipicolinate(2-) ⇌ CoA + (S)-2-acetamido-6-oxopimelate(2-) | intracellular | 2.3.1.89 | SAA6159_01263 | -
MNXR36038_i: R04467 | (S)-2-acetamido-6-oxopimelate(2-) + L-glutamate ⇌ N-acetyl-LL-2,6-diaminopimelate(1-) + 2-oxoglutarate | intracellular | 2.6.1.- | SAA6159_00906 | -
MNXR61396_i: L-aspartate-4-semialdehyde hydro-lyase [adding pyruvate and cyclizing; (2S,4S)-4-hydroxy-2,3,4,5-tetrahydrodipicolinate-forming] | pyruvate + L-aspartate 4-semialdehyde ⇌ H(+) + H2O + (4S)-4-hydroxy-2,3,4,5-tetrahydro-(2S)-dipicolinate | intracellular | 4.3.3.-, 4.3.3.7 | SAA6159_01261 | -
MNXR5251_i: UDP-N-acetylmuramoyl-L-alanyl-D-glutamyl-meso-2,6-diaminoheptanedioate:D-alanyl-D-alanine ligase(ADP-forming) | H(+) + UDP-N-acetylmuramoyl-L-alanyl-D-glutamyl-6-carboxy-L-lysyl-D-alanyl-D-alanine + ADP + phosphate ⇌ UDP-N-acetylmuramoyl-L-alanyl-D-gamma-glutamyl-meso-2,6-diaminoheptanedioate(4-) + ATP + D-alanyl-D-alanine | intracellular | 6.3.2.10, 6.3.2.15 | SAA6159_01996 | -
MNXR4792_i: N-Succinyl-LL-2,6-diaminoheptanedioate amidohydrolase | succinate(2-) + (2S,6S)-2,6-diaminopimelic acid dizwitterion ⇌ N-(3-carboxylatopropionyl)-LL-2,6-diaminopimelate(2-) + H2O | intracellular | 3.5.1.18 | SAA6159_01674 or SAA6159_01941 | -
MNXR1430_i: meso-2,6-diaminoheptanedioate carboxy-lyase (L-lysine-forming) | H(+) + meso-2,6-diaminopimelic acid dizwitterion ⇌ CO(2) + L-lysinium(1+) | intracellular | 4.1.1.20 | SAA6159_00106 or SAA6159_01266 | -
MNXR3441_i: 2-Hydroxybutane-1,2,4-tricarboxylate hydro-lyase | H2O + but-1-ene-1,2,4-tricarboxylate ⇌ (2R)-homocitrate | intracellular | 4.2.1.114, 4.2.1.36, 4.2.1.79 | SAA6159_01216 | -